One subsystem of iCY1106 (Fxe/biomodels), a genome-scale metabolic model of an organism or community that the file does not name: 19 reactions and 17 genes.

1. enoyl-CoA hydratase, EC 4.2.1.17
   2 H+ + H2O + trans-2-Enoyl-OPC4-CoA => 3-Oxo-OPC4-CoA  (cytoplasm)
   Genes: MA-139-12

2. acetyl-CoA acyltransferase, EC 2.3.1.16
   CoA + 3-Oxo-OPC4-CoA => acyl-coa + OPC4-CoA  (cytoplasm)
   Genes: (MA-072-257) or (MA-189-293)

3. enoyl-CoA hydratase, EC 4.2.1.17
   2 H+ + H2O + trans-2-Enoyl-OPC6-CoA => 3-Oxo-OPC6-CoA  (cytoplasm)
   Genes: MA-139-12

4. acetyl-CoA acyltransferase, EC 2.3.1.16
   CoA + 3-Oxo-OPC6-CoA => acyl-coa + OPC4-CoA  (cytoplasm)
   Genes: (MA-072-257) or (MA-189-293)

5. cytosolic phospholipase A2, EC 3.1.1.4
   H2O + phosphatidylcholine => 4 H+ + 1-acylglycerophosphocholine + alpha-Linolenate  (cytoplasm)
   Genes: (MA-073-506) or (MA-101-497) or (MA-067-163) or (MA-101-668)

6. acyl-CoA oxidase, EC 1.3.3.6
   FAD + OPC8-CoA => FADH2 + trans-2-Enoyl-OPC8-CoA  (mitochondrion)
   Genes: (MA-067-75) or (MA-101-86) or (MA-101-142) or (MA-112-17) or (MA-112-171) or (MA-120-1) or (MA-153-685) or (MA-173-111)

7. enoyl-CoA hydratase, EC 4.2.1.17
   2 H+ + H2O + trans-2-Enoyl-OPC8-CoA => 3-Oxo-OPC8-CoA  (mitochondrion)
   Genes: (MA-139-12) or (MA-326-201)

8. acetyl-CoA acyltransferase, EC 2.3.1.16
   CoA + 3-Oxo-OPC8-CoA => OPC6-CoA + acyl-coa  (mitochondrion)
   Genes: (MA-153-571) or (MA-189-293)

9. acyl-CoA oxidase, EC 1.3.3.6
   FAD + OPC6-CoA <=> FADH2 + trans-2-Enoyl-OPC6-CoA  (mitochondrion)
   Genes: (MA-067-75) or (MA-101-86) or (MA-101-142) or (MA-112-17) or (MA-112-171) or (MA-120-1) or (MA-153-685) or (MA-173-111)

10. enoyl-CoA hydratase, EC 4.2.1.17
   2 H+ + H2O + trans-2-Enoyl-OPC6-CoA => 3-Oxo-OPC6-CoA  (mitochondrion)
   Genes: (MA-139-12) or (MA-326-201)

11. acetyl-CoA acyltransferase, EC 2.3.1.16
   CoA + 3-Oxo-OPC6-CoA => acyl-coa + OPC4-CoA  (mitochondrion)
   Genes: (MA-153-571) or (MA-189-293)

12. acyl-CoA oxidase, EC 1.3.3.6
   FAD + OPC4-CoA <=> FADH2 + trans-2-Enoyl-OPC4-CoA  (mitochondrion)
   Genes: (MA-067-75) or (MA-101-86) or (MA-101-142) or (MA-112-17) or (MA-112-171) or (MA-120-1) or (MA-153-685) or (MA-173-111)

13. enoyl-CoA hydratase, EC 4.2.1.17
   2 H+ + H2O + trans-2-Enoyl-OPC4-CoA => 3-Oxo-OPC4-CoA  (mitochondrion)
   Genes: (MA-139-12) or (MA-326-201)

14. acetyl-CoA acyltransferase, EC 2.3.1.16
   CoA + 2 H+ + 3-Oxo-OPC4-CoA => acyl-coa + OPC4-CoA  (mitochondrion)
   Genes: (MA-153-571) or (MA-189-293)

15. acyl-CoA oxidase, EC 1.3.3.6
   FAD + OPC8-CoA => FADH2 + trans-2-Enoyl-OPC8-CoA  (cytoplasm)
   Genes: MA-112-17

16. enoyl-CoA hydratase, EC 4.2.1.17
   2 H+ + H2O + trans-2-Enoyl-OPC8-CoA => (3S)-3-hydroxyacyl-CoA  (cytoplasm)
   Genes: MA-139-12

17. acetyl-CoA acyltransferase, EC 2.3.1.16
   CoA + 3-Oxo-OPC8-CoA => acyl-coa + OPC6-CoA  (cytoplasm)
   Genes: (MA-072-257) or (MA-189-293)

18. acyl-CoA oxidase, EC 1.3.3.6
   FAD + OPC6-CoA <=> FADH2 + trans-2-Enoyl-OPC6-CoA  (peroxisome)
   Genes: MA-112-17

19. acyl-CoA oxidase, EC 1.3.3.6
   FAD + OPC4-CoA <=> FADH2 + trans-2-Enoyl-OPC4-CoA  (peroxisome)
   Genes: MA-112-17

Genes: MA-139-12, MA-326-201, MA-073-506, MA-101-497, MA-067-163, MA-101-668, MA-067-75, MA-101-86, MA-101-142, MA-112-17, MA-112-171, MA-120-1, MA-153-685, MA-173-111, MA-072-257, MA-189-293, MA-153-571

Subsystem: Lipid Metabolism:alpha-Linolenic acid metabolism